Path2Models BMID000000142217: Lipopolysaccharide biosynthesis
Organism: Bifidobacterium animalis subsp. animalis (strain ATCC 25527 / DSM 20104 / JCM 1190 / R101-8)
1 reaction and 1 gene.
The model assigns no subsystems; reactions are grouped by the KEGG pathway of their KEGG reaction, so a group may be only a fragment of its pathway. Arrows are two-way because the pipeline did not curate directions.

reaction | equation | compartment | EC | gene rule | PMID
MNXR37169_i: R05146 | (KDO)2-(lauroyl)-lipid IVA + holo-[acyl-carrier protein] ⇌ a dodecanoyl-[acp] + (KDO)2-lipid IVA | intracellular | 2.3.1.- | BANAN_04075 | -